AGORA2 Campylobacter coli 59 2: Purine catabolism
Organism: Campylobacter coli 59 2
4 reactions and 5 genes.

1. 5aizc decarboxylase, EC 4.1.1.21
   5-amino-1-(5-phospho-D-ribosyl)imidazole-4-carboxylate + H+ → 5-amino-1-(5-phospho-D-ribosyl)imidazole + CO2  (cytosol)
   Genes: (CCO6_RS03960 and unknown gene) or CCO6_RS03960
   MetaNetX MNXR81638

2. 5-Hydroxyisourate amidohydrolase
   5-Hydroxyisourate + H2O ⇌ 5-Hydroxy-2-oxo-4-ureido-2,5-dihydro-1H-imidazole-5-carboxylate + H+  (cytosol)
   Genes: FOC43_RS01690 [WP_002786473.1] or WP_002819193.1 or CCO6_RS01305

3. 5-Ureido-4-imidazole carboxylate hydrolase
   5-Ureido-4-imidazole carboxylate + H2O + 2 H+ ⇌ 4-Amino-5-imidazolecarboxylic acid + CO2 + Ammonium  (cytosol)
   Genes: CCO6_RS03885

4. Ureidoglycine aminohydrolase, EC 3.5.3.26
   H2O + Ureidoglycine ⇌ Ammonium + (-)-Ureidoglycolate  (cytosol)
   Genes: CCO6_RS03885
   MetaNetX MNXR84385

Genes: CCO6_RS03960, FOC43_RS01690, WP_002819193.1, CCO6_RS01305, CCO6_RS03885